EMBL GEMs Corynebacterium efficiens YS 314: Fatty acid activation
Organism: Corynebacterium efficiens YS 314
3 reactions and 2 genes.
The model file names no subsystems; reactions are grouped by the subsystem or pathway that their identifiers have in BiGG, VMH, KEGG or MetaCyc, so a group may be only a fragment of its pathway.

1. Fatty acid  CoA ligase  hexadecanoate (FACOAL160), EC 6.2.1.3
   ATP + CoA + Hexadecanoate (n-C16:0) → AMP + Palmitoyl-CoA (n-C16:0CoA) + Diphosphate  (cytosol)
   Genes: WP_006768198.1 or WP_006770341.1

2. Fatty acid  CoA ligase  hexadecenoate (FACOAL161)
   ATP + CoA + Hexadecenoate (n-C16:1) → AMP + Hexadecenoyl-CoA (n-C16:1CoA) + Diphosphate  (cytosol)
   Genes: WP_006770341.1

3. Fatty acid  CoA ligase  octadecenoate (FACOAL181)
   ATP + CoA + Octadecenoate (n-C18:1) → AMP + Octadecenoyl-CoA (n-C18:1CoA) + Diphosphate  (cytosol)
   Genes: WP_006770341.1